lane122s000519_bin.1.s (franciscozorrilla/soil_auxo): Folate Metabolism
Organism: an organism or community that the file does not name
11 reactions and 13 genes.
The model file names no subsystems; reactions are grouped by the subsystem or pathway that their identifiers have in BiGG, VMH, KEGG or MetaCyc, so a group may be only a fragment of its pathway.

1. Alkaline phosphatase  Dihydroneopterin (AKP1), EC 3.1.3.1
   2-Amino-4-hydroxy-6-(erythro-1,2,3-trihydroxypropyl)dihydropteridine triphosphate + 3 H2O → Dihydroneopterin + 2 H+ + 3 Phosphate  (cytosol)
   Genes: NODE_10_length_103760_cov_13_357474_57 or NODE_10_length_103760_cov_13_357474_64 or NODE_8_length_121355_cov_13_225127_77

2. Folate reductase (FOLR2), EC 1.5.1.3
   Folate + NADPH + H+ → 7,8-Dihydrofolate + NADP+  (cytosol)
   Genes: NODE_17_length_76559_cov_6_851351_74

3. 5 formethyltetrahydrofolate cyclo ligase (FTHFCL), EC 6.3.3.2
   5-Formyltetrahydrofolate + ATP → ADP + 5,10-Methenyltetrahydrofolate + Phosphate  (cytosol)
   Genes: NODE_4_length_158878_cov_9_712313_125

4. Methenyltetrahydrofolate cyclohydrolase (MTHFC), EC 1.5.1.15, 3.5.4.9
   H2O + 5,10-Methenyltetrahydrofolate ⇌ 10-Formyltetrahydrofolate + H+  (cytosol)
   Genes: NODE_18_length_76283_cov_9_724261_74

5. Formyltetrahydrofolate deformylase (FTHFD), EC 3.5.1.10
   10-Formyltetrahydrofolate + H2O → Formate + H+ + 5,6,7,8-Tetrahydrofolate  (cytosol)
   Genes: NODE_2_length_173487_cov_14_624191_76

6. Glycine Cleavage System (GLYCL), EC 1.4.4.2, 1.8.1.4, 2.1.2.10
   Glycine + NAD+ + 5,6,7,8-Tetrahydrofolate → CO2 + 5,10-Methylenetetrahydrofolate + NADH + Ammonium  (cytosol)
   Genes: NODE_4_length_158878_cov_9_712313_150 and NODE_4_length_158878_cov_9_712313_152

7. Methylenetetrahydrofolate dehydrogenase (NADP) (MTHFD), EC 1.5.1.5
   5,10-Methylenetetrahydrofolate + NADP+ ⇌ 5,10-Methenyltetrahydrofolate + NADPH  (cytosol)
   Genes: NODE_18_length_76283_cov_9_724261_74

8. 5 10 methylenetetrahydrofolatereductase  NADPH (MTHFR3), EC 1.5.1.20
   2 H+ + 5,10-Methylenetetrahydrofolate + NADPH → 5-Methyltetrahydrofolate + NADP+  (cytosol)
   Genes: NODE_17_length_76559_cov_6_851351_4

9. Glycolaldehyde dehydrogenase (GCALDD), EC 1.2.1.21
   Glycolaldehyde + H2O + NAD+ → Glycolate + 2 H+ + NADH  (cytosol)
   Genes: NODE_28_length_46697_cov_10_209674_33

10. 2-amino-4-hydroxy-6-hydroxymethyldihydropteridine diphosphokinase (HPPK)
   2 Amino 4 hydroxy 6 hydroxymethyl 7 8 dihydropteridine + ATP → 2 Amino 4 hydroxy 6 hydroxymethyl 7 8 dihydropteridine diphosphate + AMP + H+  (cytosol)
   Genes: NODE_25_length_56993_cov_13_474102_55

11. Dihydropteroate synthase (FOLD3), EC 2.5.1.15
   2 Amino 4 hydroxy 6 hydroxymethyl 7 8 dihydropteridine diphosphate + 4-Aminobenzoate → Dihydropteroate + Diphosphate  (cytosol)
   Genes: NODE_25_length_56993_cov_13_474102_53